Organism: Bacteroides xylanisolvens SD CC 1b
Category: Metabolic
Propagated by homology from PW000820

Description
Escherichia coli can solely use D-galactonate as a carbon and energy source. The initial step, after the transport of galactonic acid into the cell is the dehydration of D-galactonate to 2-dehydro-3-deoxy-D-galactonate by D-galactonate dehydratase. Subsequent phosphorylation by 2-dehydro-3-deoxygalactonate kinase and aldol cleavage by 2-oxo-3-deoxygalactonate 6-phosphate aldolase produces pyruvate and D-glyceraldehyde-3-phosphate, which enter central metabolism. Galactitol can also be utilized by E. coli K-12 as the sole source of carbon and energy. Each enters the cell via a specific phosphotransferase system, so the first intracellular species is D-galactitol-1-phosphate or D-galactitol-6-phosphate, which are identical. This sugar alcohol phosphate becomes the substrate for a dehydrogenase that oxidizes its 2-alcohol group to a keto group. Galactitol-1-phosphate is dehydrogenated to tagatose-6-phosphate which is then acted on by a kinase and an aldose and eventually is converted to glycolysis intermediates.

Pathway: Galactitol and Galactonate Degradation (PW685138)